Pathway: alpha-Linolenic acid metabolism - Mycobacterium tuberculosis HKBS1
KEGG pathway mtq00592
Organism: Mycobacterium tuberculosis HKBS1 (Prokaryotes > Bacteria > Actinomycetota > Mycobacterium)
Derived from the reference map by orthology, which does not show that the pathway is active here.
Class: Metabolism > Lipid metabolism

Reactions:
  3-Oxo-OPC8-CoA => OPC6-CoA. OPC6-CoA + Acetyl-CoA <=> CoA + 3-Oxo-OPC8-CoA (R07891, EC 2.3.1.16). Catalysed by acetyl-CoA acyltransferase: ltp1 (HKBS1_2942), fadA5 (HKBS1_3759), fadA6 (HKBS1_3769).
  3-Oxo-OPC6-CoA => OPC4-CoA. OPC4-CoA + Acetyl-CoA <=> CoA + 3-Oxo-OPC6-CoA (R07895, EC 2.3.1.16). Catalysed by acetyl-CoA acyltransferase: ltp1, fadA5, fadA6.
  3-Oxo-OPC4-CoA => (+)-7-Isojasmonic acid CoA. (+)-7-Isojasmonic acid CoA + Acetyl-CoA <=> CoA + 3-Oxo-OPC4-CoA (R07899, EC 2.3.1.16). Catalysed by acetyl-CoA acyltransferase: ltp1, fadA5, fadA6.
